SRR9220353.asm1 (Gibbons-Lab/2021_microbiome_course_data): Transport (part 2 of 2)
Organism: an organism or community that the file does not name
224 reactions and 254 genes.
The model file names no subsystems; reactions are grouped by the subsystem or pathway that their identifiers have in BiGG, VMH, KEGG or MetaCyc, so a group may be only a fragment of its pathway.

114. L-leucine transport in via sodium symport (LEUt4rpp)
   L-Leucine [periplasm] + Sodium [periplasm] ⇌ L-Leucine [cytosol] + Sodium [cytosol]
   Genes: k141_146_102
   Rhea 29263, 29264; MetaNetX MNXR101056

115. L leucine reversible transport via proton symport (LEUt2r)
   H+ [extracellular space] + L-Leucine [extracellular space] → H+ [cytosol] + L-Leucine [cytosol]
   Genes: k141_146_102
   MetaNetX MNXR101055

116. Lipoate transport via proton symport (LIPOPBt)
   H+ [extracellular space] + Lipoate [extracellular space] → H+ [cytosol] + Lipoate [cytosol]
   Genes: k141_23_131

117. Laminoribiose transport via ABC-transporter (LMN2abc)
   ATP [cytosol] + H2O [cytosol] + Laminaribiose [extracellular space] → ADP [cytosol] + H+ [cytosol] + Laminaribiose [cytosol] + Phosphate [cytosol]
   Genes: (k141_111_121 and k141_111_250) or (k141_126_59 and k141_126_60 and k141_126_61)
   MetaNetX MNXR101099

118. Tripeptide transport (LYSGLUGLYtr)
   ATP [cytosol] + H2O [cytosol] + Lysine-glutamine-glycine tripeptide [extracellular space] → ADP [cytosol] + H+ [cytosol] + Lysine-glutamine-glycine tripeptide [cytosol] + Phosphate [cytosol]
   Genes: k141_153_95

119. L lysine transport out via proton antiport reversible (LYSt3r)
   H+ [extracellular space] + L-Lysine [cytosol] → H+ [cytosol] + L-Lysine [extracellular space]
   Genes: k141_178_56 or k141_40_102
   MetaNetX MNXR101267

120. MALTHPabc
   ATP [cytosol] + H2O [cytosol] + Maltoheptaose [extracellular space] → ADP [cytosol] + H+ [cytosol] + Maltoheptaose [cytosol] + Phosphate [cytosol]
   Genes: k141_111_103 and k141_111_109
   MetaNetX MNXR101352

121. Maltohexaose transport via ABC system (MALTHXabc)
   ATP [cytosol] + H2O [cytosol] + Maltohexaose [extracellular space] → ADP [cytosol] + H+ [cytosol] + Maltohexaose [cytosol] + Phosphate [cytosol]
   Genes: k141_111_103 and k141_126_60 and k141_126_61
   MetaNetX MNXR101353

122. Maltotriose transport via ABC system (MALTTRabc), EC 3.6.3
   ATP [cytosol] + H2O [cytosol] + Maltotriose [extracellular space] → ADP [cytosol] + H+ [cytosol] + Maltotriose [cytosol] + Phosphate [cytosol]
   Genes: (k141_126_59 and k141_126_61) or (k141_111_103 and k141_126_60 and k141_126_61) or (k141_126_59 and k141_126_60 and k141_126_61)
   MetaNetX MNXR101358

123. Maltose transport via ABC system (MALTabc), EC 3.6.3.19
   ATP [cytosol] + H2O [cytosol] + Maltose [extracellular space] → ADP [cytosol] + H+ [cytosol] + Maltose [cytosol] + Phosphate [cytosol]
   Genes: k141_111_103 or k141_111_109 or k141_126_61 or (k141_111_103 and k141_111_109) or (k141_126_59 and k141_126_61) or (k141_126_60 and k141_126_61) or (k141_126_60 and k141_69_79) or (k141_126_59 and k141_126_60 and k141_126_61) or (k141_126_61 and k141_69_78 and k141_69_80)
   Rhea 22132, 22133; MetaNetX MNXR101362

124. Maltose transport via PEP:Pyr PTS (MALTpts)
   Maltose [extracellular space] + Phosphoenolpyruvate [cytosol] → Maltose 6'-phosphate [cytosol] + Pyruvate [cytosol]
   Genes: k141_66_168 or (k141_40_17 and k141_66_169) or (k141_134_34 and k141_178_63 and k141_66_168)
   MetaNetX MNXR101363

125. L malate reversible transport via proton symport (MALt2r)
   H+ [extracellular space] + L-Malate [extracellular space] → H+ [cytosol] + L-Malate [cytosol]
   Genes: k141_111_835 or k141_145_113 or k141_42_12 or k141_51_194
   MetaNetX MNXR101372

126. Namalate symporter (MALt4)
   L-Malate [extracellular space] + Sodium [extracellular space] → L-Malate [cytosol] + Sodium [cytosol]
   Genes: k141_51_194
   MetaNetX MNXR101368

127. Na+/malate symporter (MALt5)
   L-Malate [extracellular space] + Sodium [extracellular space] → L-Malate [periplasm] + Sodium [periplasm]
   Genes: k141_111_835
   MetaNetX MNXR101368

128. D-mannose transport via PEP:Pyr PTS (MANpts)
   D-Mannose [extracellular space] + Phosphoenolpyruvate [cytosol] → D-Mannose 6-phosphate [cytosol] + Pyruvate [cytosol]
   Genes: k141_51_130 or (k141_102_67 and k141_66_168) or (k141_153_312 and k141_66_168) or (k141_153_313 and k141_66_168) or (k141_153_314 and k141_51_132) or (k141_153_314 and k141_66_168) or (k141_61_96 and k141_61_97) or (k141_102_67 and k141_178_63 and k141_66_168) or (k141_126_74 and k141_153_314 and k141_51_133) or (k141_126_75 and k141_153_314 and k141_51_132) or (k141_51_66 and k141_61_96 and k141_61_97) or (k141_126_75 and k141_153_312 and k141_153_314 and k141_51_132)
   MetaNetX MNXR101401

129. Melibiose transport via ABC system (import) (MELIBabc)
   ATP [cytosol] + H2O [cytosol] + Melibiose [extracellular space] → ADP [cytosol] + H+ [cytosol] + Melibiose [cytosol] + Phosphate [cytosol]
   Genes: k141_126_59 and k141_126_60 and k141_126_61
   MetaNetX MNXR138586

130. D-methionine transport via ABC system (METDabc)
   ATP [cytosol] + H2O [cytosol] + D-Methionine [extracellular space] → ADP [cytosol] + H+ [cytosol] + D-Methionine [cytosol] + Phosphate [cytosol]
   Genes: (k141_161_93 and k141_161_94) or (k141_161_92 and k141_161_93 and k141_161_94) or (k141_161_93 and k141_161_94 and k141_42_152) or (k141_66_72 and k141_77_109 and k141_77_110)
   Rhea 29767, 29768; MetaNetX MNXR101472

131. L-Methionine S-oxide transport via ABC system (METSOX1abc)
   ATP [cytosol] + H2O [cytosol] + L-Methionine Sulfoxide [extracellular space] → ADP [cytosol] + H+ [cytosol] + L-Methionine Sulfoxide [cytosol] + Phosphate [cytosol]
   Genes: k141_161_93 or (k141_161_92 and k141_161_93)

132. L-Methionine R-oxide transport via ABC system (METSOX2abc)
   ATP [cytosol] + H2O [cytosol] + L-methionine-R-sulfoxide [extracellular space] → ADP [cytosol] + H+ [cytosol] + L-methionine-R-sulfoxide [cytosol] + Phosphate [cytosol]
   Genes: k141_161_93 or (k141_161_92 and k141_161_93)

133. L methionine R oxide transport via ABC system (METSRabc)
   ATP [cytosol] + H2O [cytosol] + L methionine R oxide [extracellular space] → ADP [cytosol] + H+ [cytosol] + L methionine R oxide [cytosol] + Phosphate [cytosol]
   Genes: (k141_161_92 and k141_161_93 and k141_161_94) or (k141_66_72 and k141_77_109 and k141_77_110)
   MetaNetX MNXR101487

134. L methionine S oxide transport via ABC system (METSabc)
   ATP [cytosol] + H2O [cytosol] + L Methionine S oxide [extracellular space] → ADP [cytosol] + H+ [cytosol] + L Methionine S oxide [cytosol] + Phosphate [cytosol]
   Genes: (k141_161_92 and k141_161_93 and k141_161_94) or (k141_66_72 and k141_77_109 and k141_77_110)
   MetaNetX MNXR101482

135. L-methionine transport via ABC system (METabc)
   ATP [cytosol] + H2O [cytosol] + L-Methionine [extracellular space] → ADP [cytosol] + H+ [cytosol] + L-Methionine [cytosol] + Phosphate [cytosol]
   Genes: k141_111_603 or k141_111_796 or k141_161_93 or k141_77_109 or k141_77_110 or (k141_161_92 and k141_161_93) or (k141_161_93 and k141_161_94) or (k141_161_92 and k141_161_93 and k141_161_94) or (k141_161_93 and k141_161_94 and k141_42_152) or (k141_66_72 and k141_77_109 and k141_77_110)
   Rhea 29779, 29780; MetaNetX MNXR101489

136. Mannitol transport via PEP:Pyr PTS (MNLpts)
   D-Mannitol [extracellular space] + Phosphoenolpyruvate [cytosol] → D-Mannitol 1-phosphate [cytosol] + Pyruvate [cytosol]
   Genes: (k141_102_65 and k141_42_81) or (k141_42_81 and k141_66_168) or (k141_102_65 and k141_42_146 and k141_42_81 and k141_66_168)
   MetaNetX MNXR101677

137. Methanesulfonate transport via ABC system (MSO3abc)
   ATP [cytosol] + H2O [cytosol] + Methanesulfonate [extracellular space] → ADP [cytosol] + H+ [cytosol] + Methanesulfonate [cytosol] + Phosphate [cytosol]
   Genes: k141_111_611 and k141_146_133
   MetaNetX MNXR101741

138. NADH: quinone oxidoreductas, NQR-type (NADHNQR)
   4 H+ [cytosol] + Sodium [cytosol] + NADH [cytosol] + Ubiquinone-8 [cytosol] → 3 H+ [periplasm] + Sodium [periplasm] + NAD+ [cytosol] + Ubiquinol-8 [cytosol]
   Genes: k141_153_93
   MetaNetX MNXR101878

139. Sodium proton antiporter (H:NA is 2) (NAt3_2)
   2 H+ [extracellular space] + Sodium [cytosol] → 2 H+ [cytosol] + Sodium [extracellular space]
   Genes: k141_66_43 or k141_69_171
   Rhea 29251, 29252; MetaNetX MNXR101915

140. Nitrate transport in via proton symport (NO3t2)
   H+ [extracellular space] + Nitrate [extracellular space] → H+ [cytosol] + Nitrate [cytosol]
   Genes: k141_111_274
   MetaNetX MNXR101993

141. Octadecanoate transport via proton symport (OCDCAt2pp)
   H+ [periplasm] + Octadecanoate (n-C18:0) [periplasm] → H+ [cytosol] + Octadecanoate (n-C18:0) [cytosol]
   Genes: k141_66_109
   MetaNetX MNXR102142

142. Octadecenoate transport via proton symport (OCDCEAt2pp)
   H+ [periplasm] + Octadecenoate (n-C18:1) [periplasm] → H+ [cytosol] + Octadecenoate (n-C18:1) [cytosol]
   Genes: k141_66_109
   MetaNetX MNXR102143

143. L phenylalanine reversible transport via proton symport (PHEt2r)
   H+ [extracellular space] + L-Phenylalanine [extracellular space] → H+ [cytosol] + L-Phenylalanine [cytosol]
   Genes: k141_145_39 or k141_23_3
   Rhea 28923, 28924; MetaNetX MNXR102635

144. PIMEtr
   Pimelate [extracellular space] → Pimelate [cytosol]
   MetaNetX MNXR102846

145. Phosphate transport via ABC system (PIabc), EC 3.6.3.27
   ATP [cytosol] + H2O [cytosol] + Phosphate [extracellular space] → ADP [cytosol] + H+ [cytosol] + 2 Phosphate [cytosol]
   Genes: k141_42_214 or k141_42_215 or k141_42_216 or k141_69_99 or k141_99_55 or (k141_111_795 and k141_42_214) or (k141_42_214 and k141_42_215) or (k141_42_214 and k141_42_216) or (k141_42_214 and k141_69_99) or (k141_42_214 and k141_42_215 and k141_42_216) or (k141_42_214 and k141_42_216 and k141_69_99)
   Rhea 24440, 24441; MetaNetX MNXR102870

146. Diphosphate transport in via ABC system (PPIabc)
   ATP [cytosol] + H2O [cytosol] + Diphosphate [extracellular space] → ADP [cytosol] + H+ [cytosol] + Phosphate [cytosol] + Diphosphate [cytosol]
   Genes: k141_42_214 and k141_69_99
   MetaNetX MNXR103111

147. Diphosphate transporter, (PPItex)
   H+ [extracellular space] + Diphosphate [extracellular space] → H+ [cytosol] + Diphosphate [cytosol]
   Genes: k141_99_55

148. Tripeptide Opp3 transport (PROHISGLUtr)
   ATP [cytosol] + H2O [cytosol] + Proline-histidine-glutamine tripeptide [extracellular space] → ADP [cytosol] + H+ [cytosol] + Phosphate [cytosol] + Proline-histidine-glutamine tripeptide [cytosol]
   Genes: k141_111_247 and k141_111_248 and k141_111_249 and k141_111_250 and k141_111_777

149. L-proline transport via ABC system (PROabc)
   ATP [cytosol] + H2O [cytosol] + L-Proline [extracellular space] → ADP [cytosol] + H+ [cytosol] + Phosphate [cytosol] + L-Proline [cytosol]
   Genes: k141_111_603 or k141_111_796 or k141_77_109 or k141_77_110 or (k141_102_103 and k141_102_104) or (k141_102_103 and k141_80_46) or (k141_102_104 and k141_146_10) or (k141_80_45 and k141_80_46)
   Rhea 29815, 29816; MetaNetX MNXR103210

150. Putrescine transport via ABC system (PTRCabc), EC 3.6.3.31
   ATP [cytosol] + H2O [cytosol] + Putrescine [extracellular space] → ADP [cytosol] + H+ [cytosol] + Phosphate [cytosol] + Putrescine [cytosol]
   Genes: k141_111_38 or k141_111_445 or k141_111_751 or (k141_111_445 and k141_111_447 and k141_111_448) or (k141_111_445 and k141_111_446 and k141_111_447 and k141_111_752) or (k141_111_445 and k141_111_447 and k141_111_448 and k141_111_750) or (k141_111_448 and k141_111_749 and k141_111_750 and k141_111_751)
   Rhea 29995, 29996; MetaNetX MNXR103338

151. Agmatine/putrescine antiporter (periplasm) (AGMPTRCtpp)
   Agmatine [periplasm] + Putrescine [cytosol] ⇌ Agmatine [cytosol] + Putrescine [periplasm]
   Genes: k141_26_41
   MetaNetX MNXR95553

152. Riboflavin transport in via proton symport (RIBFLVt2)
   H+ [extracellular space] + Riboflavin C17H20N4O6 [extracellular space] → H+ [cytosol] + Riboflavin C17H20N4O6 [cytosol]
   Genes: k141_40_110
   MetaNetX MNXR104030

153. L-rhamnose transport (ATP-dependent) (RMNabc)
   ATP [cytosol] + H2O [cytosol] + L-Rhamnose [extracellular space] → ADP [cytosol] + H+ [cytosol] + Phosphate [cytosol] + L-Rhamnose [cytosol]
   Genes: k141_111_248 and k141_42_26 and k141_42_27
   MetaNetX MNXR104040

154. Salicin transport via PEP:Pyr PTS (SALCpts)
   Phosphoenolpyruvate [cytosol] + Salicin [extracellular space] → Pyruvate [cytosol] + Salicin 6-phosphate [cytosol]
   Genes: k141_66_168 or (k141_42_211 and k141_66_168)
   MetaNetX MNXR104266

155. Tripeptide transport (SERGLUGLNtr)
   ATP [cytosol] + H2O [cytosol] + Serine-glutamine-glycine tripeptide [extracellular space] → ADP [cytosol] + H+ [cytosol] + Phosphate [cytosol] + Serine-glutamine-glycine tripeptide [cytosol]
   Genes: k141_153_95 or (k141_111_247 and k141_111_248 and k141_111_249 and k141_111_250 and k141_111_777)

156. L-serine transport via ABC system (periplasm) (SERabcpp)
   ATP [cytosol] + H2O [cytosol] + L-Serine [periplasm] → ADP [cytosol] + H+ [cytosol] + Phosphate [cytosol] + L-Serine [cytosol]
   Genes: k141_69_74 and k141_69_75 and k141_69_76
   MetaNetX MNXR104351

157. L serine reversible transport via proton symport (SERt2r)
   H+ [extracellular space] + L-Serine [extracellular space] → H+ [cytosol] + L-Serine [cytosol]
   Genes: k141_102_77 or k141_145_39 or k141_178_29 or k141_80_162
   Rhea 28887, 28888; MetaNetX MNXR104352

158. SKMt2
   H+ [extracellular space] + Shikimate [extracellular space] → H+ [cytosol] + Shikimate [cytosol]
   Genes: k141_42_7
   Rhea 28971, 28972; MetaNetX MNXR104393

159. Siderophore Mediated Iron Acquisition: Staphyloferrin A transport via ABC (SMIA1abc)
   ATP [cytosol] + H2O [cytosol] + Iron bound extracellular staphyloferrin B [extracellular space] → ADP [cytosol] + Fe2+ [cytosol] + H+ [cytosol] + Phosphate [cytosol] + Staphyloferrin B [cytosol]
   Genes: k141_111_1001 and k141_111_1003 and k141_51_232

160. STFRNBt
   Staphyloferrin B [cytosol] → Staphyloferrin B [extracellular space]

161. Siderophore Mediated Iron Acquisition: Staphyloferrin B transport via ABC (SMIA2abc)
   ATP [cytosol] + H2O [cytosol] + Iron bound extracellular staphyloferrin A [extracellular space] → ADP [cytosol] + Fe2+ [cytosol] + H+ [cytosol] + Phosphate [cytosol] + Staphyloferrin A [cytosol]
   Genes: k141_111_1003 and k141_143_10 and k141_143_11 and k141_143_12

162. Siderophore Mediated Iron Acquisition: Staphyloferrin A export (SMIA1Eabc)
   ATP [cytosol] + H2O [cytosol] + Staphyloferrin A [cytosol] → ADP [cytosol] + H+ [cytosol] + Phosphate [cytosol] + Staphyloferrin A [extracellular space]
   Genes: k141_111_1001 and k141_111_1003 and k141_51_232

163. Sulfate transport in via proton symport (SO4t2)
   H+ [extracellular space] + Sulfate [extracellular space] → H+ [cytosol] + Sulfate [cytosol]
   Genes: k141_111_293
   Rhea 28574, 28575; MetaNetX MNXR104466

164. Spermidine transport via ABC system (SPMDabc), EC 3.6.3.31
   ATP [cytosol] + H2O [cytosol] + Spermidine [extracellular space] → ADP [cytosol] + H+ [cytosol] + Phosphate [cytosol] + Spermidine [cytosol]
   Genes: k141_111_445 or k141_111_447 or (k141_111_445 and k141_111_447 and k141_111_448) or (k141_111_445 and k141_111_446 and k141_111_447 and k141_111_752) or (k141_111_445 and k141_111_447 and k141_111_448 and k141_111_750) or (k141_111_448 and k141_111_749 and k141_111_750 and k141_111_751)
   Rhea 29999, 30000; MetaNetX MNXR104494

165. Sucrose ABC transporter (periplasm) (SUCRabcpp_syn)
   ATP [cytosol] + H2O [cytosol] + Sucrose [periplasm] → ADP [cytosol] + H+ [cytosol] + Phosphate [cytosol] + Sucrose [cytosol]
   Genes: k141_111_103 and k141_126_60
   MetaNetX MNXR104639

166. Sucrose transport via PEP:Pyr PTS (SUCpts)
   Phosphoenolpyruvate [cytosol] + Sucrose [extracellular space] → Pyruvate [cytosol] + Sucrose 6-phosphate [cytosol]
   Genes: k141_42_211 or k141_66_168 or (k141_42_211 and k141_66_168) or (k141_66_168 and k141_80_140)
   MetaNetX MNXR104643

167. Sulfoacetate transport via ABC system (SULAabc)
   ATP [cytosol] + H2O [cytosol] + Sulfoacetate [extracellular space] → ADP [cytosol] + H+ [cytosol] + Phosphate [cytosol] + Sulfoacetate [cytosol]
   Genes: k141_111_611 and k141_146_133
   MetaNetX MNXR104645

168. Sulfate transport via ABC system (SULabc), EC 3.6.3.25
   ATP [cytosol] + H2O [cytosol] + Sulfate [extracellular space] → ADP [cytosol] + H+ [cytosol] + Phosphate [cytosol] + Sulfate [cytosol]
   Genes: k141_66_173 or (k141_111_840 and k141_111_841) or (k141_111_840 and k141_66_174) or (k141_111_841 and k141_23_45) or (k141_23_45 and k141_66_174) or (k141_61_63 and k141_66_173 and k141_66_174 and k141_66_175)
   Rhea 10192, 10193; MetaNetX MNXR104655

169. Sulfur diffusion (St)
   Sulfur [extracellular space] ⇌ Sulfur [cytosol]
   Genes: none (spontaneous)
   MetaNetX MNXR138845

170. Taurine transport via ABC system (TAURabc), EC 3.6.3.36
   ATP [cytosol] + H2O [cytosol] + Taurine [extracellular space] → ADP [cytosol] + H+ [cytosol] + Phosphate [cytosol] + Taurine [cytosol]
   Genes: k141_146_132 or k141_146_133 or k141_146_134 or (k141_111_611 and k141_146_133) or (k141_111_609 and k141_111_611 and k141_111_612)
   Rhea 14613, 14614; MetaNetX MNXR104732

171. Thymidine transport in via proton symport (THMDt2)
   H+ [extracellular space] + Thymidine [extracellular space] → H+ [cytosol] + Thymidine [cytosol]
   Genes: k141_102_70 or k141_66_151
   Rhea 29955, 29956; MetaNetX MNXR104818

172. Thiamine transport via ABC system (THMabc)
   ATP [cytosol] + H2O [cytosol] + Thiamin [extracellular space] → ADP [cytosol] + H+ [cytosol] + Phosphate [cytosol] + Thiamin [cytosol]
   Genes: k141_111_785
   MetaNetX MNXR138862

173. L threonine reversible transport via proton symport (THRt2r)
   H+ [extracellular space] + L-Threonine [extracellular space] → H+ [cytosol] + L-Threonine [cytosol]
   Genes: k141_145_39
   Rhea 28883, 28884; MetaNetX MNXR104850

174. Trehalose  transport via ABC system (TREabc)
   ATP [cytosol] + H2O [cytosol] + Trehalose [extracellular space] → ADP [cytosol] + H+ [cytosol] + Phosphate [cytosol] + Trehalose [cytosol]
   Genes: (k141_111_103 and k141_111_109) or (k141_126_59 and k141_126_61)
   MetaNetX MNXR104930

175. Trehalose transport via PEP:Pyr PTS (TREpts), EC 2.7.1.69
   Phosphoenolpyruvate [cytosol] + Trehalose [extracellular space] → Pyruvate [cytosol] + Alpha,alpha'-Trehalose 6-phosphate [cytosol]
   Genes: (k141_111_470 and k141_153_82) or (k141_145_12 and k141_66_168) or (k141_42_211 and k141_66_168)
   MetaNetX MNXR104931

176. L tryptophan reversible transport via proton symport (TRPt2r)
   H+ [extracellular space] + L-Tryptophan [extracellular space] → H+ [cytosol] + L-Tryptophan [cytosol]
   Genes: k141_145_39 or k141_23_3
   Rhea 28879, 28880; MetaNetX MNXR104950

177. Thiosulfate transport via ABC system (TSULabc), EC 3.6.3.25
   ATP [cytosol] + H2O [cytosol] + Thiosulfate [extracellular space] → ADP [cytosol] + H+ [cytosol] + Phosphate [cytosol] + Thiosulfate [cytosol]
   Genes: (k141_111_840 and k141_111_841) or (k141_111_840 and k141_66_174) or (k141_111_841 and k141_23_45) or (k141_23_45 and k141_66_174) or (k141_61_63 and k141_66_173 and k141_66_174 and k141_66_175)
   Rhea 29871, 29872; MetaNetX MNXR104964

178. Tetradecanoate transport via proton symport (TTDCAt2pp)
   H+ [periplasm] + Tetradecanoate (n-C14:0) [periplasm] → H+ [cytosol] + Tetradecanoate (n-C14:0) [cytosol]
   Genes: k141_66_110
   MetaNetX MNXR104971

179. Tetracyline/H+ Antiport (TTRCYCtm)
   H+ [extracellular space] + Tetracycline [cytosol] → H+ [cytosol] + Tetracycline [extracellular space]
   Genes: k141_111_517

180. L tyrosine reversible transport via proton symport (TYRt2r)
   H+ [extracellular space] + L-Tyrosine [extracellular space] → H+ [cytosol] + L-Tyrosine [cytosol]
   Genes: k141_145_39 or k141_23_3
   Rhea 28875, 28876; MetaNetX MNXR105003

181. Urate permease (URATEt_1)
   H+ [extracellular space] + Urate [extracellular space] → H+ [cytosol] + Urate [cytosol]
   Genes: k141_40_71
   MetaNetX MNXR105146

182. Uracil transport in via proton symport (URAt2)
   H+ [extracellular space] + Uracil [extracellular space] → H+ [cytosol] + Uracil [cytosol]
   Genes: k141_111_556 or k141_26_9 or k141_40_71 or k141_66_227
   Rhea 29239, 29240; MetaNetX MNXR105148

183. L-valine transport via ABC system (VALabc)
   ATP [cytosol] + H2O [cytosol] + L-Valine [extracellular space] → ADP [cytosol] + H+ [cytosol] + Phosphate [cytosol] + L-Valine [cytosol]
   Genes: k141_111_603 or k141_111_796 or k141_77_109 or k141_77_110 or (k141_69_73 and k141_69_74 and k141_69_75 and k141_69_76)
   Rhea 29803, 29804; MetaNetX MNXR105187

184. L valine reversible transport via proton symport (VALt2r)
   H+ [extracellular space] + L-Valine [extracellular space] → H+ [cytosol] + L-Valine [cytosol]
   Genes: k141_146_102
   MetaNetX MNXR105188

185. Xanthine transport in via proton symport (XANt2)
   H+ [extracellular space] + Xanthine [extracellular space] → H+ [cytosol] + Xanthine [cytosol]
   Genes: k141_40_66 or k141_40_71 or k141_42_137
   Rhea 29663, 29664; MetaNetX MNXR105227

186. Xylotriose ABC transport (XYL3abc)
   ATP [cytosol] + H2O [cytosol] + Xylotriose [extracellular space] → ADP [cytosol] + H+ [cytosol] + Phosphate [cytosol] + Xylotriose [cytosol]
   Genes: k141_111_121
   MetaNetX MNXR105250

187. Oligo-xylan ABC transport (XYLANabc)
   ATP [cytosol] + H2O [cytosol] + Xylan (4 backbone units, 1 glcur side chain) [extracellular space] → ADP [cytosol] + H+ [cytosol] + Phosphate [cytosol] + Xylan (4 backbone units, 1 glcur side chain) [cytosol]
   Genes: k141_111_121 or (k141_102_55 and k141_111_248 and k141_42_26 and k141_42_27 and k141_42_30)
   MetaNetX MNXR105251

188. Xylobiose ABC transport (XYLBabc)
   ATP [cytosol] + H2O [cytosol] + Xylobiose [extracellular space] → ADP [cytosol] + H+ [cytosol] + Phosphate [cytosol] + Xylobiose [cytosol]
   Genes: k141_111_121
   MetaNetX MNXR105252

189. D-xylose transport via ABC system (XYLabc)
   ATP [cytosol] + H2O [cytosol] + D-Xylose [extracellular space] → ADP [cytosol] + H+ [cytosol] + Phosphate [cytosol] + D-Xylose [cytosol]
   Genes: k141_111_121 or (k141_42_238 and k141_51_21) or (k141_102_55 and k141_111_248 and k141_42_26 and k141_42_27 and k141_42_30)
   Rhea 29899, 29900; MetaNetX MNXR105268

190. D-xylose transport in via proton symport (XYLt2)
   H+ [extracellular space] + D-Xylose [extracellular space] → H+ [cytosol] + D-Xylose [cytosol]
   Genes: k141_40_126 or k141_40_44
   Rhea 28959, 28960; MetaNetX MNXR105271

191. Facilitated diffusion (r0963)
   Folate [extracellular space] → Folate [cytosol]
   Genes: k141_40_110
   MetaNetX MNXR105408

192. Acetoin transport via ABC system (ACTNabc)
   R Acetoin [extracellular space] + ATP [cytosol] + H2O [cytosol] → R Acetoin [cytosol] + ADP [cytosol] + H+ [cytosol] + Phosphate [cytosol]
   Genes: k141_111_454 or (k141_111_727 and k141_111_811)
   MetaNetX MNXR95424

193. Acetoin efflux  via ABC system (ACTNabc1)
   R Acetoin [cytosol] + ATP [cytosol] + H2O [cytosol] → R Acetoin [extracellular space] + ADP [cytosol] + H+ [cytosol] + Phosphate [cytosol]
   Genes: k141_111_727 and k141_111_811
   MetaNetX MNXR95425

194. Arginineornithine antiporter (ARGORNt3)
   L-Arginine [extracellular space] + L Ornithine [cytosol] ⇌ L-Arginine [cytosol] + L Ornithine [extracellular space]
   Genes: k141_153_65

195. Ornithine transport in via proton symport (ORNt2)
   H+ [extracellular space] + L Ornithine [extracellular space] → H+ [cytosol] + L Ornithine [cytosol]
   Genes: k141_153_65
   MetaNetX MNXR102224

196. Cadminum transport out via antiport (CD2t4)
   Cadmium [cytosol] + H+ [extracellular space] + Potassium [extracellular space] → Cadmium [extracellular space] + H+ [cytosol] + Potassium [cytosol]
   Genes: k141_111_853
   MetaNetX MNXR96498

197. Potassium transport via uniport (facilitated diffusion) (Kt1)
   Potassium [extracellular space] ⇌ Potassium [cytosol]
   Genes: k141_111_243
   Rhea 29463, 29464; MetaNetX MNXR100950

198. NAKtr
   Potassium [cytosol] + Sodium [extracellular space] → Potassium [extracellular space] + Sodium [cytosol]
   Genes: k141_146_26
   MetaNetX MNXR101907

199. Potassium ABC transporter (Kabc), EC 3.6.3.10, 3.6.3.12
   ATP [cytosol] + H2O [cytosol] + Potassium [extracellular space] → ADP [cytosol] + H+ [cytosol] + Potassium [cytosol] + Phosphate [cytosol]
   Genes: k141_111_900 or k141_111_901 or (k141_111_900 and k141_111_901) or (k141_111_900 and k141_111_901 and k141_111_902)
   Rhea 16777, 16778; MetaNetX MNXR100657

200. Ammonium transport out via K+ antiport (NH4t4)
   Potassium [cytosol] + Ammonium [extracellular space] → Potassium [extracellular space] + Ammonium [cytosol]
   Genes: k141_146_52
   MetaNetX MNXR101952

201. Zinc transport out via antiport (ZN2t4)
   H+ [extracellular space] + Potassium [extracellular space] + Zinc [cytosol] → H+ [cytosol] + Potassium [cytosol] + Zinc [extracellular space]
   Genes: k141_111_853
   MetaNetX MNXR105279

202. Zinc transport via ABC system (ZNabc), EC 3.6.3.5
   ATP [cytosol] + H2O [cytosol] + Zinc [extracellular space] → ADP [cytosol] + H+ [cytosol] + Phosphate [cytosol] + Zinc [cytosol]
   Genes: k141_111_376 or k141_153_354 or k141_69_59 or (k141_111_378 and k141_153_354) or (k141_153_354 and k141_153_355) or (k141_153_354 and k141_67_43) or (k141_111_378 and k141_153_353 and k141_153_354) or (k141_69_49 and k141_69_50 and k141_69_51 and k141_69_52 and k141_99_19)
   Rhea 29795, 29796; MetaNetX MNXR105281

203. Choline transport via ABC system (CHLabc)
   ATP [cytosol] + Choline [extracellular space] + H2O [cytosol] → ADP [cytosol] + Choline [cytosol] + H+ [cytosol] + Phosphate [cytosol]
   Genes: (k141_102_101 and k141_102_103) or (k141_102_103 and k141_102_104) or (k141_102_103 and k141_80_46) or (k141_102_101 and k141_102_103 and k141_80_45)
   Rhea 38715, 38716; MetaNetX MNXR96691

204. T00114b (CHLabc_rev)
   ATP [cytosol] + Choline [cytosol] + H2O [cytosol] → ADP [cytosol] + Choline [extracellular space] + H+ [cytosol] + Phosphate [cytosol]
   Genes: k141_102_103 and k141_80_46

205. Cobalt (Co+2) transport via diffusion (extracellular to cytoplasm) (COBALTt5)
   Co2+ [cytosol] ⇌ Co2+ [extracellular space]
   Genes: k141_178_48 or k141_61_60
   Rhea 28578, 28579; MetaNetX MNXR96821

206. Cobalt transport via ABC system (COabc)
   ATP [cytosol] + Co2+ [extracellular space] + H2O [cytosol] → ADP [cytosol] + Co2+ [cytosol] + H+ [cytosol] + Phosphate [cytosol]
   Genes: k141_102_22 or k141_111_785 or (k141_161_17 and k141_40_110) or (k141_69_49 and k141_69_50 and k141_69_51 and k141_69_52 and k141_99_19)
   Rhea 32779, 32780; MetaNetX MNXR96862

207. Copper transport via ABC system (Cuabc), EC 3.6.3.4
   ATP [cytosol] + Copper [extracellular space] + H2O [cytosol] → ADP [cytosol] + Copper [cytosol] + H+ [cytosol] + Phosphate [cytosol]
   Genes: k141_146_17
   Rhea 10376, 10377; MetaNetX MNXR96952

208. Copper export via ATPase (Cut1), EC 3.6.3.4
   ATP [cytosol] + Copper [cytosol] + H2O [cytosol] → ADP [cytosol] + Copper [extracellular space] + H+ [cytosol] + Phosphate [cytosol]
   Genes: k141_146_17
   Rhea 10376, 10377; MetaNetX MNXR96950

209. LACLt2
   L-Lactate [extracellular space] ⇌ L-Lactate [cytosol]
   Genes: k141_42_88

210. L LACt3 (L_LACt3)
   H+ [extracellular space] + L-Lactate [cytosol] → H+ [cytosol] + L-Lactate [extracellular space]
   Genes: k141_153_24
   MetaNetX MNXR101278

211. Magnesium transport via ABC system (MG2abc), EC 3.6.3.2
   ATP [cytosol] + H2O [cytosol] + Magnesium [extracellular space] → ADP [cytosol] + H+ [cytosol] + Magnesium [cytosol] + Phosphate [cytosol]
   Genes: k141_145_10
   Rhea 10260, 10261; MetaNetX MNXR101505

212. Magnesium transport in/out via permease (no H+) (MGt5)
   Magnesium [cytosol] ⇌ Magnesium [extracellular space]
   Genes: k141_178_48 or k141_61_60 or k141_69_12
   Rhea 29827, 29828; MetaNetX MNXR101507

213. Manganese transport via ABC system (MNabc), EC 3.6.3.35
   ATP [cytosol] + H2O [cytosol] + Manganese [extracellular space] → ADP [cytosol] + H+ [cytosol] + Manganese [cytosol] + Phosphate [cytosol]
   Genes: k141_126_22 or k141_153_354 or (k141_111_376 and k141_111_377) or (k141_111_375 and k141_111_377 and k141_153_354) or (k141_111_375 and k141_111_378 and k141_111_845)
   Rhea 17365, 17366; MetaNetX MNXR101680

214. T0034b (MNabc_rev), EC 3.6.3.35
   ATP [cytosol] + H2O [cytosol] + Manganese [cytosol] → ADP [cytosol] + H+ [cytosol] + Manganese [extracellular space] + Phosphate [cytosol]
   Genes: k141_153_355

215. Manganese transport in via proton symport (MNt2)
   H+ [extracellular space] + Manganese [extracellular space] → H+ [cytosol] + Manganese [cytosol]
   Genes: k141_66_150
   Rhea 29007, 29008; MetaNetX MNXR101681

216. Mn2t
   2 H+ [extracellular space] + Manganese [cytosol] → 2 H+ [cytosol] + Manganese [extracellular space]
   Genes: k141_66_150

217. Molybdate transport via ABC system (MOBDabc), EC 3.6.3.29
   ATP [cytosol] + H2O [cytosol] + Molybdate [extracellular space] → ADP [cytosol] + H+ [cytosol] + Molybdate [cytosol] + Phosphate [cytosol]
   Genes: k141_111_840 or k141_111_841 or (k141_111_840 and k141_111_841) or (k141_111_840 and k141_66_174) or (k141_111_841 and k141_111_842) or (k141_111_841 and k141_23_45) or (k141_23_45 and k141_66_174) or (k141_111_840 and k141_111_841 and k141_111_842)
   Rhea 22020, 22021; MetaNetX MNXR101689

218. T06232b (MOBDabc_rev), EC 3.6.3.29
   ATP [cytosol] + H2O [cytosol] + Molybdate [cytosol] → ADP [cytosol] + H+ [cytosol] + Molybdate [extracellular space] + Phosphate [cytosol]
   Genes: k141_111_841

219. Nickel transport via ABC system (NIabc), EC 3.6.3.24
   ATP [cytosol] + H2O [cytosol] + Nickel [extracellular space] → ADP [cytosol] + H+ [cytosol] + Nickel [cytosol] + Phosphate [cytosol]
   Genes: k141_161_94 or (k141_102_55 and k141_111_120 and k141_69_50) or (k141_111_775 and k141_69_49 and k141_69_50 and k141_69_52) or (k141_69_49 and k141_69_50 and k141_69_51 and k141_69_52 and k141_99_19)
   Rhea 15557, 15558; MetaNetX MNXR101959

220. Nickel transport in/out via permease(noH+) (NIt5)
   Nickel [cytosol] ⇌ Nickel [extracellular space]
   Genes: k141_178_48
   Rhea 29831, 29832; MetaNetX MNXR101958

221. Nitrite transport in via proton symport, reversible (NO2t2r)
   H+ [extracellular space] + Nitrite [extracellular space] → H+ [cytosol] + Nitrite [cytosol]
   Genes: k141_111_274 or k141_69_154
   MetaNetX MNXR101984

222. Nitrite transport out via proton antiport (NO2t3)
   H+ [extracellular space] + Nitrite [cytosol] → H+ [cytosol] + Nitrite [extracellular space]
   Genes: k141_69_154
   Rhea 28979, 28980; MetaNetX MNXR101985

223. D-ribose transport via ABC system (RIBabc), EC 3.6.3.17
   ATP [cytosol] + H2O [cytosol] + D-Ribose [extracellular space] → ADP [cytosol] + H+ [cytosol] + Phosphate [cytosol] + D-Ribose [cytosol]
   Genes: k141_111_109 or (k141_111_103 and k141_111_109) or (k141_42_238 and k141_42_239) or (k141_126_61 and k141_69_78 and k141_69_80) or (k141_135_40 and k141_42_51 and k141_51_21) or (k141_42_238 and k141_42_239 and k141_42_240) or (k141_42_237 and k141_42_238 and k141_42_239 and k141_42_240)
   Rhea 29903, 29904; MetaNetX MNXR104034

224. D ribose transport out via ABC system (RIBabc1)
   ATP [cytosol] + H2O [cytosol] + D-Ribose [cytosol] → ADP [cytosol] + H+ [cytosol] + Phosphate [cytosol] + D-Ribose [extracellular space]
   Genes: k141_42_237 or (k141_42_237 and k141_42_238 and k141_42_239 and k141_42_240)
   Rhea 29903, 29904; MetaNetX MNXR104035